One subsystem of Path2Models BMID000000140602, a genome-scale metabolic model of Burkholderia gladioli (strain BSR3): 19 reactions and 55 genes.
The model assigns no subsystems; reactions are grouped by the KEGG pathway of their KEGG reaction, so a group may be only a fragment of its pathway. Arrows are two-way because the pipeline did not curate directions.

reaction | equation | compartment | EC | gene rule | PMID
6-phospho-D-gluconate:NADP+ 2-oxidoreductase (decarboxylating) | CO(2) + D-ribulose 5-phosphate(2-) + NADPH <-> 6-phosphonatooxy-D-gluconate + NADP(+) | intracellular | 1.1.1.-, 1.1.1.44 | bgla_2g18450 or MetaCyc_GHSQ_5817_MONOMER or MetaCyc_GHSQ_256_MONOMER | -
D-glucose-6-phosphate:NADP+ 1-oxidoreductase | H(+) + 6-O-phosphono-D-glucono-1,5-lactone + NADPH <-> NADP(+) + beta-D-glucose 6-phosphate(2-) | intracellular | 1.1.1.49 | bgla_1g08720 or bgla_1g24570 or bgla_2g15640 or MetaCyc_GHSQ_5536_MONOMER or MetaCyc_GHSQ_888_MONOMER or MetaCyc_GHSQ_2499_MONOMER | -
Isocitrate:NADP+ oxidoreductase (decarboxylating) | CO(2) + 2-oxoglutarate + NADPH <-> NADP(+) + isocitrate(3-) | intracellular | 1.1.1.42 | bgla_1g32290 or bgla_1g32300 | -
glutathione:NADP+ oxidoreductase | H(+) + glutathione disulfide(2-) + NADPH <-> NADP(+) + 2 glutathione | intracellular | 1.6.4.2, 1.8.1.7 | bgla_1g37160 or MetaCyc_GHSQ_3792_MONOMER | -
glutathione:hydrogen-peroxide oxidoreductase | hydrogen peroxide + 2 glutathione <-> glutathione disulfide(2-) + 2 H2O | intracellular | 1.11.1.9 | bgla_1g25830 or MetaCyc_GHSQ_2625_MONOMER | -
glutathione:lipid-hydroperoxide oxidoreductase | lipid + glutathione disulfide(2-) + 2 H2O <-> alkyl hydroperoxide + 2 glutathione | intracellular | 1.11.1.12 | MetaCyc_GHSQ_2625_MONOMER | -
gamma-L-glutamyl-L-cysteine:glycine ligase (ADP-forming) | H(+) + glutathione + ADP + phosphate <-> glycine + ATP + L-gamma-glutamyl-L-cysteinate(1-) | intracellular | 6.3.2.3 | bgla_1g35540 or MetaCyc_GHSQ_3629_MONOMER | -
L-glutamate:L-cysteine gamma-ligase (ADP-forming) | H(+) + L-gamma-glutamyl-L-cysteinate(1-) + ADP + phosphate <-> ATP + L-cysteine zwitterion + L-glutamate | intracellular | 6.3.2.2 | bgla_1g35550 or bgla_1g38590 or MetaCyc_GHSQ_55_MONOMER or MetaCyc_GHSQ_3630_MONOMER or MetaCyc_GHSQ_3937_MONOMER | -
L-cysteinylglycine dipeptidase | H2O + L-cysteinylglycine <-> glycine + L-cysteine zwitterion | intracellular | 3.4.11.1, 3.4.11.2, 3.4.11.23, 3.4.13.-, 3.4.13.18, 3.4.13.3 | bgla_1g09270 or bgla_1g19880 or bgla_1g31600 or MetaCyc_GHSQ_948_MONOMER | -
R04951 | H2O + R-S-Cysteinylglycine <-> S-alkyl-L-cysteine + glycine | intracellular | 3.4.11.1, 3.4.11.2, 3.4.11.23, 3.4.13.- | bgla_1g09270 or bgla_1g19880 or bgla_1g31600 | -
(5-Glutamyl)-peptide:amino-acid 5-glutamyltransferase | H2O + R-S-Glutathione <-> H(+) + R-S-Cysteinylglycine + L-glutamate | intracellular | 2.3.2.2 | bgla_1g26410 or bgla_1g35690 or bgla_2g06580 or bgla_2g09780 or bgla_2g16760 | -
glutathione gamma-glutamylaminopeptidase | H2O + glutathione <-> L-cysteinylglycine + L-glutamate | intracellular | 2.3.2.2, 3.4.11.4, 3.4.19.13 | bgla_1g26410 or bgla_1g35690 or bgla_2g06580 or bgla_2g09780 or bgla_2g16760 | -
glutathione:L-amino-acid 5-glutamyltransferase | H(+) + an L-amino acid + glutathione <-> 5-L-glutamyl amino acid + L-cysteinylglycine | intracellular | 2.3.2.2 | bgla_1g26410 or bgla_1g35690 or bgla_2g06580 or bgla_2g09780 or bgla_2g16760 or MetaCyc_GHSQ_4633_MONOMER or MetaCyc_GHSQ_4948_MONOMER or MetaCyc_GHSQ_5648_MONOMER or MetaCyc_GHSQ_2691_MONOMER or MetaCyc_GHSQ_3644_MONOMER | -
(5-L-Glutamyl)-L-amino-acid 5-glutamyltransferase (cyclizing) | H(+) + an L-amino acid + 5-oxo-L-prolinate <-> 5-L-glutamyl amino acid | intracellular | 2.3.2.4 | - | -
5-oxo-L-proline amidohydrolase (ATP-hydrolysing) | 2 H2O + ATP + 5-oxo-L-prolinate <-> H(+) + ADP + L-glutamate + phosphate | intracellular | 3.5.2.9 | bgla_2g27990 or MetaCyc_GHSQ_6774_MONOMER | -
RX:glutathione R-transferase | hexyl group + R-S-Glutathione <-> glutathione + RX | intracellular | 2.5.1.18 | bgla_1g06240 or bgla_1g12170 or bgla_1g14780 or bgla_1g19460 or bgla_1g20430 or bgla_1g27040 or bgla_1g29040 or bgla_2g00590 or bgla_2g03630 or bgla_2g06750 or bgla_2g10000 or bgla_2g12610 or bgla_2g21610 or bgla_2g23500 | -
S-adenosylmethioninamine:spermidine 3-aminopropyltransferase | H(+) + 5'-S-methyl-5'-thioadenosine + spermine(4+) <-> spermidine(3+) + S-adenosylmethioninaminium | intracellular | 2.5.1.16, 2.5.1.22 | bgla_1g05710 | -
S-adenosylmethioninamine:putrescine 3-aminopropyltransferase | H(+) + spermidine(3+) + 5'-S-methyl-5'-thioadenosine <-> putrescine + S-adenosylmethioninaminium | intracellular | 2.5.1.16 | bgla_1g05710 or MetaCyc_GHSQ_587_MONOMER or MetaCyc_GHSQ_3086_MONOMER | -
S-adenosylmethioninamine:cadaverine 3-aminopropyltransferase | H(+) + 5'-S-methyl-5'-thioadenosine + aminopropylcadaverine <-> S-adenosylmethioninaminium + cadaverine | intracellular | 2.5.1.16 | bgla_1g05710 | -

Genes: bgla_2g18450, MetaCyc_GHSQ_5817_MONOMER, MetaCyc_GHSQ_256_MONOMER, bgla_1g08720, bgla_1g24570, bgla_2g15640, MetaCyc_GHSQ_5536_MONOMER, MetaCyc_GHSQ_888_MONOMER, MetaCyc_GHSQ_2499_MONOMER, bgla_1g05710, MetaCyc_GHSQ_587_MONOMER, MetaCyc_GHSQ_3086_MONOMER, bgla_1g09270, bgla_1g19880, bgla_1g31600, bgla_1g26410, bgla_1g35690, bgla_2g06580, bgla_2g09780, bgla_2g16760, bgla_1g25830, MetaCyc_GHSQ_2625_MONOMER, bgla_1g32290, bgla_1g32300, bgla_1g35540, MetaCyc_GHSQ_3629_MONOMER, bgla_1g35550, bgla_1g38590, MetaCyc_GHSQ_55_MONOMER, MetaCyc_GHSQ_3630_MONOMER, MetaCyc_GHSQ_3937_MONOMER, MetaCyc_GHSQ_948_MONOMER, bgla_2g27990, MetaCyc_GHSQ_6774_MONOMER, MetaCyc_GHSQ_4633_MONOMER, MetaCyc_GHSQ_4948_MONOMER, MetaCyc_GHSQ_5648_MONOMER, MetaCyc_GHSQ_2691_MONOMER, MetaCyc_GHSQ_3644_MONOMER, bgla_1g06240, bgla_1g12170, bgla_1g14780, bgla_1g19460, bgla_1g20430, bgla_1g27040, bgla_1g29040, bgla_2g00590, bgla_2g03630, bgla_2g06750, bgla_2g10000, bgla_2g12610, bgla_2g21610, bgla_2g23500, bgla_1g37160, MetaCyc_GHSQ_3792_MONOMER

Subsystem: Glutathione metabolism